Rectum.out.p_ctg.gfa.seq.fa.len.circular.fa.121 (ParkinsonLab/ChickenGIT_modeling): pyrimidine deoxyribonucleotides de novo biosynthesis II
Organism: an organism or community that the file does not name
6 reactions and 2 genes.

reaction | equation | compartment | EC | gene rule | PMID
5,10-Methylenetetrahydrofolate:dUMP C-methyltransferase | 5-10-Methylenetetrahydrofolate + dUMP → Dihydrofolate + dTMP | cytosol | 2.1.1.45 | Rectum_out_p_ctg_gfa_seq_fa_len_circular_1116266_1115451 | -
TMDSf | 5-10-Methylenetetrahydrofolate + dUMP + FMNH2 ⇌ H+ + Tetrahydrofolate + dTMP + FMN | cytosol | 2.1.1.45 | Rectum_out_p_ctg_gfa_seq_fa_len_circular_1116266_1115451 | -
Anaerobic Adenosine desoxribonucleotide-triphosphate reductase | H+ + ATP + Formate → H2O + CO2 + dATP | cytosol | 1.1.98.6 | Rectum_out_p_ctg_gfa_seq_fa_len_circular_203566_205683 | -
Anaerobic Cytosine desoxribonucleotide-triphosphate reductase | H+ + Formate + CTP → H2O + CO2 + dCTP | cytosol | 1.1.98.6 | Rectum_out_p_ctg_gfa_seq_fa_len_circular_203566_205683 | -
Anaerobic Guanine desoxribonucleotide-triphosphate reductase | H+ + Formate + GTP → H2O + CO2 + dGTP | cytosol | 1.1.98.6 | Rectum_out_p_ctg_gfa_seq_fa_len_circular_203566_205683 | -
Anaerobic Uridine desoxribonucleotide-triphosphate reductase | H+ + Formate + UTP → H2O + CO2 + dUTP | cytosol | 1.1.98.6 | Rectum_out_p_ctg_gfa_seq_fa_len_circular_203566_205683 | -